Cardiolipin Biosynthesis CL(13:0/i-16:0/i-18:0/i-24:0) (SMP0272598)

Organism: Mus musculus
Category: Metabolite Pathway / Metabolic

Description
Cardiolipin (CL) is an important component of the inner mitochondrial membrane where it constitutes about 20% of the total lipid composition. It is essential for the optimal function of numerous enzymes that are involved in mitochondrial energy metabolism (Wikipedia). Cardiolipin biosynthesis occurs mainly in the mitochondria, but there also exists an alternative synthesis route for CDP-diacylglycerol that takes place in the endoplasmic reticulum. This second route may supplement this pathway. All membrane-localized enzymes are coloured dark green in the image. First, dihydroxyacetone phosphate (or glycerone phosphate) from glycolysis is used by the cytosolic enzyme glycerol-3-phosphate dehydrogenase [NAD(+)] to synthesize sn-glycerol 3-phosphate. Second, the mitochondrial outer membrane enzyme glycerol-3-phosphate acyltransferase esterifies an acyl-group to the sn-1 position of sn-glycerol 3-phosphate to form 1-acyl-sn-glycerol 3-phosphate (lysophosphatidic acid or LPA). Third, the enzyme 1-acyl-sn-glycerol-3-phosphate acyltransferase converts LPA into phosphatidic acid (PA or 1,2-diacyl-sn-glycerol 3-phosphate) by esterifying an acyl-group to the sn-2 position of the glycerol backbone. PA is then transferred to the inner mitochondrial membrane to continue cardiolipin synthesis. Fourth, magnesium-dependent phosphatidate cytidylyltransferase catalyzes the conversion of PA into CDP-diacylglycerol. Fifth, CDP-diacylglycerol--glycerol-3-phosphate 3-phosphatidyltransferase synthesizes phosphatidylglycerophosphate (PGP). Sixth, phosphatidylglycerophosphatase and protein-tyrosine phosphatase dephosphorylates PGP to form phosphatidylglycerol (PG). Last, cardiolipin synthase catalyzes the synthesis of cardiolipin by transferring a phosphatidyl group from a second CDP-diacylglycerol to PG. It requires a divalent metal cation cofactor.

Reactions among these elements
1. Dihydroxyacetone phosphate + NADH => Glycerol 3-phosphate + NAD; enzyme: Glycerol-3-phosphate dehydrogenase [NAD(+)], cytoplasmic (Gpd1)

Proteins
Glycerol-3-phosphate dehydrogenase [NAD(+)], cytoplasmic (Gpd1, P13707); Glycerol-3-phosphate dehydrogenase [NAD(+)], cytoplasmic (Gpd1, Q5DTS5); 1-Acyl-sn-glycerol-3-phosphate acyltransferase epsilon (Agpat5, Q9D1E8); 1-acyl-sn-glycerol-3-phosphate acyltransferase epsilon (Agpat5, Q8CGN6); Phosphatidate cytidylyltransferase 2 (Cds2, Q99L43); Phosphatidate cytidylyltransferase 2 (Cds2, Q6NSU1); CDP-diacylglycerol--glycerol-3-phosphate 3-phosphatidyltransferase, mitochondrial (Pgs1, Q8BHF7); CDP-diacylglycerol--glycerol-3-phosphate 3-phosphatidyltransferase, mitochondrial (Pgs1, Q8R4R7); Phosphatidylglycerophosphatase and protein-tyrosine phosphatase 1 (Ptpmt1, Q66GT5); Phosphatidylglycerophosphatase and protein-tyrosine phosphatase 1 (Ptpmt1, Q9D622); Glycerol-3-phosphate acyltransferase; Cardiolipin synthase

Genes in the diagram
Gpam, Crls1

Metabolites
CDP-DG(i-18:0/i-24:0); Coenzyme A; Cytidine monophosphate; Cytidine triphosphate; Dihydroxyacetone phosphate; Glycerol 3-phosphate; Hydrogen Ion; Isohexadecanoyl-CoA; NAD; NADH; PG(16:0/16:0); Phosphate; Pyrophosphate; Tridecanoyl-CoA; Water

References
PMID 3027100, PMID 3755721, PMID 3015943, PMID 1721057, PMID 16682971, PMID 16141072